Pseudomonas_E_qingdaonensis_S5_bc5_testmultiplegenomes (TheMEMOLab/SalmonMicrobialGenomeAtlas_SMGA), a genome-scale metabolic model of an organism or community that the file does not name: subsystems with one or two reactions

Phosphonate and phosphinate metabolism
- (2-Aminoethyl)phosphonate + Pyruvate → L-alanine + Phosphonoacetaldehyde in the cytosol. 2 aminoethylphosphonate pyruvate transaminase, encoded by Pseudomonas_E_qingdaonensis_S5_bc5__testmultiplegenomes.RAST.CDS.1321.

Aminobenzoate degradation
- Benzamide + H2O → benzoate + Ammonium in the cytosol. Acylamide aminohydrolase, encoded by Pseudomonas_E_qingdaonensis_S5_bc5__testmultiplegenomes.RAST.CDS.3647 or Pseudomonas_E_qingdaonensis_S5_bc5__testmultiplegenomes.RAST.CDS.4648 or Pseudomonas_E_qingdaonensis_S5_bc5__testmultiplegenomes.RAST.CDS.3648 or Pseudomonas_E_qingdaonensis_S5_bc5__testmultiplegenomes.RAST.CDS.134.

Ascorbate and aldarate metabolism
- 2,5-diketo-D-gluconate + H+ + NADPH ⇌ 5-Dehydro-D-gluconate + NADP+ in the cytosol. 2,5-diketo-D-gluconate reductase (NADPH), encoded by Pseudomonas_E_qingdaonensis_S5_bc5__testmultiplegenomes.RAST.CDS.4113.

Nucleotide sugar metabolism
- dTTP + D-Glucose 1-phosphate + H+ → dTDP-glucose(2-) + Diphosphate in the cytosol. Glucose-1-Phosphate Thymidylyltransferase (EC 2.7.7.24), encoded by Pseudomonas_E_qingdaonensis_S5_bc5__testmultiplegenomes.RAST.CDS.5595.
- dTDP-glucose(2-) → dTDP-4-dehydro-6-deoxy-alpha-D-glucose(2-) + H2O in the cytosol. DTDPglucose 4, 6-Dehydratase (EC 4.2.1.46), encoded by Pseudomonas_E_qingdaonensis_S5_bc5__testmultiplegenomes.RAST.CDS.5596.

Galactose metabolism
- D-Glucose 1-phosphate + H+ + UTP ⇌ Diphosphate + UDPglucose in the cytosol. UTP-Glucose-1-Phosphate Uridylyltransferase, encoded by Pseudomonas_E_qingdaonensis_S5_bc5__testmultiplegenomes.RAST.CDS.1547 or Pseudomonas_E_qingdaonensis_S5_bc5__testmultiplegenomes.RAST.CDS.1546.
- UDPglucose ⇌ UDP-D-galactose(2-) in the cytosol. UDPglucose 4-Epimerase (EC 5.1.3.2), encoded by Pseudomonas_E_qingdaonensis_S5_bc5__testmultiplegenomes.RAST.CDS.1907 or Pseudomonas_E_qingdaonensis_S5_bc5__testmultiplegenomes.RAST.CDS.4493 or Pseudomonas_E_qingdaonensis_S5_bc5__testmultiplegenomes.RAST.CDS.5602 or Pseudomonas_E_qingdaonensis_S5_bc5__testmultiplegenomes.RAST.CDS.3466.

Tetrahydrobiopterin metabolism
- GTP + H2O → 7,8-dihydroneopterin 3-triphosphate(4-) + Formate + H+ in the cytosol. GTP Cyclohydrolase I (EC 3.5.4.16), encoded by Pseudomonas_E_qingdaonensis_S5_bc5__testmultiplegenomes.RAST.CDS.5146 or Pseudomonas_E_qingdaonensis_S5_bc5__testmultiplegenomes.RAST.CDS.3441.
- 4a-hydroxytetrahydrobiopterin → 6,7-dihydrobiopterin + H2O in the cytosol. Tetrahydrobiopterin-4A-Carbinolamine Dehydratase, encoded by Pseudomonas_E_qingdaonensis_S5_bc5__testmultiplegenomes.RAST.CDS.831.

Miscellaneous
- CO2 + H2O ⇌ H+ + Bicarbonate in the cytosol. Carboxylic Acid Dissociation, encoded by Pseudomonas_E_qingdaonensis_S5_bc5__testmultiplegenomes.RAST.CDS.2326 or Pseudomonas_E_qingdaonensis_S5_bc5__testmultiplegenomes.RAST.CDS.6197 or Pseudomonas_E_qingdaonensis_S5_bc5__testmultiplegenomes.RAST.CDS.5353.

Geraniol degradation
- 3-Hydroxy-3-(4-methylpent-3-en-1-yl)glutaryl-CoA ⇌ 7-Methyl-3-oxo-6-octenoyl-CoA + Acetate in the cytosol. 3-hydroxy-3-(4-methylpent-3-en-1-yl)glutaryl-CoA acetate-lyase, encoded by Pseudomonas_E_qingdaonensis_S5_bc5__testmultiplegenomes.RAST.CDS.2862.

Biosynthesis of siderophore group nonribosomal peptides
- H2O + Isochorismate → 2,3-Dihydro-2,3-dihydroxybenzoate + Pyruvate in the cytosol. isochorismatase (EC 3.3.2.1), encoded by Pseudomonas_E_qingdaonensis_S5_bc5__testmultiplegenomes.RAST.CDS.1354 or Pseudomonas_E_qingdaonensis_S5_bc5__testmultiplegenomes.RAST.CDS.1300 or Pseudomonas_E_qingdaonensis_S5_bc5__testmultiplegenomes.RAST.CDS.3438.

Aminophosphonate metabolism
- H2O + Phosphonoacetaldehyde → Acetaldehyde + phosphate in the cytosol. phosphonoacetaldehyde hydrolase, encoded by Pseudomonas_E_qingdaonensis_S5_bc5__testmultiplegenomes.RAST.CDS.1320.

Others
- NADP+ + Protein dithiol ⇌ H+ + NADPH + Protein disulfide in the cytosol. NADPH protein-disulfide oxidoreductase, encoded by Pseudomonas_E_qingdaonensis_S5_bc5__testmultiplegenomes.RAST.CDS.5992 or Pseudomonas_E_qingdaonensis_S5_bc5__testmultiplegenomes.RAST.CDS.5991 or Pseudomonas_E_qingdaonensis_S5_bc5__testmultiplegenomes.RAST.CDS.1108.
- H2O + Peptide-L-methionine + Oxidized thioredoxin ⇌ Peptide-L-methionine (R)-S-oxide + Reduced thioredoxin in the cytosol. Peptide-methionine thioredoxin-disulfide S-oxidoreductase, encoded by Pseudomonas_E_qingdaonensis_S5_bc5__testmultiplegenomes.RAST.CDS.3384.

Lipoate metabolism
- ATP + Lipoate ⇌ lipoyl-AMP(1-) + Diphosphate in the cytosol. RE1944 (EC 2.7.7.63, 6.3.1.20), encoded by Pseudomonas_E_qingdaonensis_S5_bc5__testmultiplegenomes.RAST.CDS.4588.

Selenoamino acid metabolism
- ATP + H2O + selenomethionine → phosphate + Diphosphate + Se-Adenosylselenomethionine in the cytosol. Selenomethionine Adenosyltransferase (EC 2.5.1.6), encoded by Pseudomonas_E_qingdaonensis_S5_bc5__testmultiplegenomes.RAST.CDS.5779 or Pseudomonas_E_qingdaonensis_S5_bc5__testmultiplegenomes.RAST.CDS.5780.
- ATP + H2O + Selenide → AMP + phosphate + Selenophosphate in the cytosol. Selenophosphate Synthase (EC 2.7.9.3), encoded by Pseudomonas_E_qingdaonensis_S5_bc5__testmultiplegenomes.RAST.CDS.1775.

CoA catabolism
- N-[(R)-pantothenoyl]-L-cysteinate + ATP ⇌ N-((R)-4-Phosphopantothenoyl)-L-cysteine + ADP + H+ in the cytosol. ATP:Pantothenate 4-Phosphotransferase (EC 2.7.1.33), encoded by Pseudomonas_E_qingdaonensis_S5_bc5__testmultiplegenomes.RAST.CDS.4567.